Reactions with no subsystem in Campylobacter jejuni subsp. jejuni M1
Subsystem of 645464.3 (emmamglass/PATHGENN), a genome-scale metabolic model of Campylobacter jejuni subsp. jejuni M1. It holds 90 reactions and 83 genes.
Gene identifiers with a prefix, such as ara:Arad_0037, appear to be sequence matches in KEGG and can belong to other species.

- N-Acetyl-beta-D-glucosamine + ATP <=> 2-acetamido-2-deoxy-1-O-phosphonato-alpha-D-glucopyranose + ADP + H+ in the cytosol. ATP:N-acetyl-D-glucosamine 1-phosphotransferase (EC 2.7.1.162), encoded by ara:Arad_0037.
- Acyl-[acyl-carrier protein] + NADP <=> trans-2,3-Dehydroacyl-[acyl-carrier protein] + NADPH + H+ in the cytosol. 1.3.1.10-RXN (EC 1.3.1.104, 1.3.1.39), encoded by cjx:BN867_13800.
- UDP-L-arabinofuranose <=> UDP-L-arabinose in the cytosol. Os03g0599800 protein (EC 5.4.99.30), encoded by masw:AM586_07400 or cjm:CJM1_1383.
- 2 GTP <=> cdiGMP + 2 PPi + 2 H+ in the cytosol. Pled (EC 2.7.7.65), encoded by wen:wHa_01880 or had:CDV25_03565 or lsd:EMK97_18055 or caby:Cabys_1654 or mpur:MARPU_11275 or gtl:EP073_05690 or hmr:Hipma_0333 or slac:SKTS_23530 or micg:GJV80_17860 or paco:AACT_2886 or tjr:TherJR_1765 or mzi:HWN40_06070 or swo:Swol_0600.
- H2O + cdiGMP <=> 5'-Phosphoguanylyl(3'->5')guanosine + H+ in the cytosol. Phosphodiesterase (Misleading) (EC 3.1.4.52), encoded by amal:I607_15875 or mad:HP15_p187g91 or scot:HBA18_16695 or sks:FCN78_13890 or amac:MASE_09290 or psm:PSM_A1198.
- H2O + 2 NAD + L-Histidinol <=> 2 NADH + 3 H+ + L-Histidine in the cytosol. Histidinol dehydrogenase (EC 1.1.1.23), encoded by cjm:CJM1_1536 or tpi:TREPR_3204.
- 0.5 L-Alanine + 0.25 L-Arginine + 0.5 L-Asparagine + 0.5 L-Aspartate + 0.05 L-Cysteine + 0.25 L-Glutamine + 0.5 L-Glutamate + 0.5 Glycine + 0.05 L-Histidine + 0.5 L-Isoleucine + 0.5 L-Leucine + 0.5 L-Lysine + 0.25 L-Methionine + 0.5 L-Phenylalanine + 0.25 L-Proline + 0.5 L-Serine + 0.5 L-Threonine + 0.05 L-Tryptophan + 0.25 L-Tyrosine + 0.5 L-Valine + H2O + 20 ATP => Protein biosynthesis + 20 ADP + 20 Phosphate in the cytosol. Protein biosynthesis, no gene assigned.
- 0.4 Protein biosynthesis + 0.15 RNA transcription + 0.05 DNA replication + 0.05 Lipid + 0.2 Cofactor Pool + 20 H2O + 20 ATP => Biomass + 20 ADP + 20 Phosphate in the cytosol. Biomass Reaction, no gene assigned.
- Plastoquinol-9 + 2 Oxidized plastocyanin <=> Plastoquinone A + 2 Reduced plastocyanin + 2 H+ in the cytosol. Plastoquinol:oxidized-plastocyanin oxidoreductase (EC 1.10.9.1), encoded by gme:Gmet_1922.
- Plastoquinol-1 + 2 Oxidized plastocyanin <=> Plastoquinone-1 + 2 H+ + 2 Reduced plastocyanin in the cytosol. Plastoquinol:oxidized-plastocyanin oxidoreductase (EC 1.10.9.1), encoded by gme:Gmet_1922.
- tRNA uridine + C15812 + ATP <=> tRNA containing s2U + C15811 + PPi + AMP in the cytosol. [enzyme]-S-sulfanylcysteine:tRNA-uridine sulfurtransferase(ATP-hydrolysing) (EC 2.8.1.4), encoded by cju:C8J_1535 or cju:C8J_0050.
- Monocarboxylic acid amide + H2O <=> NH3 + Carboxylic acid in the cytosol. Monocarboxylic acid amide amidohydrolase (EC 3.5.1.4), encoded by lagg:B0E33_10030 or vei:Veis_0353.
- Base Q + tRNA guanine <=> tRNA queuine + Guanine in the cytosol. tRNA-guanine:queuine tRNA-ribosyltransferase (EC 2.4.2.29), encoded by psf:PSE_3210 or cju:C8J_0947.
- H2O + NAD + UDP-glucose => UDPglucuronate + NADH + 4 H+ in the cytosol. Udp Glucose Nad 6 Oxidoreductase, encoded by cjm:CJM1_1377 or cjm:CJM1_1385.
- N-Acetyl-beta-D-galactosaminyl-(1->4)-beta-D- glucuronosylproteoglycan + UDPglucuronate <=> beta-D-Glucuronosyl-(1->3)-N-acetyl-beta-D-galactosaminyl-(1->4)- beta-D-glucuronosylproteoglycan + UDP in the cytosol. Alpha-D-Glucuronate:N-Acetyl-Beta-D-Galactosaminyl-(1->4)-Beta-D-Glucuronosyl-Proteoglycan 3-Beta-Glucuronosyltransferase (EC 2.4.1.226), encoded by fbl:Fbal_0446.
- 2-Oxobutyrate + 2-Hydroxyethyl-ThPP <=> 2-Aceto-2-hydroxybutanoate + TPP in the cytosol. (S)-2-Aceto-2-hydroxybutanoate pyruvate-lyase (carboxylating) (EC 2.2.1.6), encoded by cje:Cj0575 or cju:C8J_0536.
- 2-Hydroxyethyl-ThPP + Pyruvate <=> TPP + (2S)-2-hydroxy-2-methyl-3-oxobutanoate in the cytosol. (S)-2-Acetolactate pyruvate-lyase (carboxylating) (EC 2.2.1.6), encoded by cje:Cj0575 or cju:C8J_0536.
- Pyruvate + 2-Hydroxyethyl-ThPP <=> TPP + ALCTT in the cytosol. 2-Acetolactate pyruvate-lyase (carboxylating) (EC 2.2.1.6), encoded by cje:Cj0575 or cju:C8J_0536.
- 2 H+ + 2 Reducedferredoxin <=> H2 + 2 Oxidizedferredoxin in the cytosol. (FeFe)-hydrogenase (EC 1.12.7.2, 1.12.99.-), encoded by atm:ANT_22050 or mfo:Metfor_0144 or hala:Hrd1104_02775.
- CO2 + H+ + Succinyl-CoA + Reducedferredoxin <=> CoA + 2-Oxoglutarate + Oxidizedferredoxin in the cytosol. 2-oxoglutarate synthase (EC 1.2.7.3), encoded by cju:C8J_0498 or cjj:CJJ81176_0560 or cju:C8J_0499 or cju:C8J_0497.
- 7 H+ + Selenite + 6 Reducedferredoxin <=> 3 H2O + Selenide + 6 Oxidizedferredoxin in the cytosol. Hydrogen-sulfide:ferredoxin oxidoreductase (EC 1.8.7.1), encoded by wsu:WS1004.
- 3 H2O + 3 NADPH + Selenide => 3 NADP + 10 H+ + Selenite in the cytosol. Hydrogen selenide:NADP+ oxidoreductase (EC 1.8.1.2), no gene assigned.
- AMP + 2 Cytochrome c3+ + Selenite <=> 2 Cytochrome c2+ + Adenylylselenate in the cytosol. AMP,sulfite:(acceptor) oxidoreductase (EC 1.8.99.2), encoded by csc:Csac_1641.
- 4 Cytochrome c2+ + O2 + 4 H+ <=> 4 Cytochrome c3+ + 2 H2O in the cytosol. Cytochrome C Oxidase (EC 1.7.2.1, 1.9.3.1), encoded by hhy:Halhy_4875 or shew:CKQ84_06780.
- Nitrite + H2O + 2 Cytochrome c3+ <=> Nitrate + 3 H+ + 2 Cytochrome c2+ in the cytosol. Nitrite:(acceptor) oxidoreductase (EC 1.7.99.4), encoded by cjm:CJM1_0756.
- 2 H2S2O3 + 2 Cytochrome c3+ => Tetrathionate + 2 H+ + 2 Cytochrome c2+ in the cytosol. Thiosulfate:ferricytochrome-c oxidoreductase (EC 1.8.2.2), no gene assigned.
- Adenylylselenate + ATP <=> 3'-Phosphoadenylylselenate + ADP + H+ in the cytosol. ATP:adenylylsulfate 3'-phosphotransferase (EC 2.7.1.25), encoded by brk:CWS35_01960 or pmob:HG718_01310 or ave:Arcve_1017 or bju:BJ6T_83700 or cad:Curi_c25190 or taz:TREAZ_1731.
- tRNA with a 3' cytidine + CTP <=> tRNA with a 3' CC + PPi + H+ in the cytosol. CTP:tRNA cytidylyltransferase (EC 2.7.7.72), encoded by cjv:MTVDSCj20_0798.
- tRNA with a 3' CC + ATP <=> tRNA with a 3' CCA end + PPi + H+ in the cytosol. ATP:tRNA adenylyltransferase (EC 2.7.7.72), encoded by cjv:MTVDSCj20_0798.
- H2S2O3 + O-Acetyl-L-serine + trdrd <=> Acetate + trdox + H+ + Sulfite + L-Cysteine in the cytosol. O3-Acetyl-L-serine acetate-lyase (adding hydrogen sulfide) (EC 2.5.1.47, 2.5.1.49), encoded by cjm:CJM1_0877.
- 3 H2O + NADP + H2S <=> NADPH + 5 H+ + Sulfite in the cytosol. Hydrogen Sulfide Nadp Oxidoreductase, encoded by mdr:MDOR_23490.
- 1-Deoxy-D-xylulose + L-Tyrosine + L-Cysteine => H2O + CO2 + NH3 + Pyruvate + 2 H+ + 4-Methyl-5--2-hydroxyethyl-thiazole + 4-Hydroxy-benzylalcohol in the cytosol. thiazole synthesis from xylulose, no gene assigned.
- H2O + Pyruvate + H+ + Glyceraldehyde3-phosphate => Phosphate + CO2 + 1-Deoxy-D-xylulose in the cytosol. Hypothetical enzyme, no gene assigned.
- 4-Hydroxy-benzylalcohol + NAD => p-Hydroxybenzaldehyde + NADH + H+ in the cytosol. 4-hydroxy-benzyl-alcohol dehydrogenase, no gene assigned.
- CTP + L-Cysteine + 4-phosphopantothenate => Phosphate + H+ + CDP + (R)-4'-Phosphopantothenoyl-L-cysteine in the cytosol. phosphopantothenate-cysteine ligase, no gene assigned.
- Cobalt-precorrin 6B + 2 S-Adenosyl-L-methionine <=> Cobalt-precorrin 8 + CO2 + 2 S-Adenosyl-homocysteine + H+ in the cytosol. precorrin-6Y C5,15-methyltransferase (decarboxylating) (EC 2.1.1.132), encoded by mmx:MmarC6_1451.
- tRNA containing 5-aminomethyl-2-thiouridine + S-Adenosyl-L-methionine <=> tRNA containing 5-methylaminomethyl-2-thiouridylate + S-Adenosyl-homocysteine + H+ in the cytosol. S-adenosyl-L-methionine:tRNA 5-methylaminomethyl-2-thiouridinemethyltransferase (EC 2.1.1.61), encoded by cju:C8J_1212.
- Lipoamide + H+ + 3-Methyl-2-oxobutanoate => S-(2-Methylpropionyl)-dihydrolipoamide + CO2 in the cytosol. 3-Methyl-2-Oxobutanoate:Lipoamide Oxidoreductase(Decarboxylating And Acceptor-2-Methylpropanoylating) (EC 1.2.4.4), encoded by nba:CUN60_05185.
- 2-Oxo-3-methylvalerate + H+ + Lipoamide <=> S-(2-Methylbutanoyl)-dihydrolipoamide + CO2 in the cytosol. 2-oxoisovalerate dehydrogenase, putative / 3-methyl-2-oxobutanoate dehydrogenase, putative / branched-chain alpha-keto acid dehydrogenase E1 alpha subunit, putative (EC 1.2.4.4), encoded by nba:CUN60_05185.
- (2Z,6Z,10Z,14Z,18Z,22Z,26Z,30Z,34E,38E)-3,7,11,15,19,23,27,31,35,39,43-undecamethyltetratetraconta-2,6,10,14,18,22,26,30,34,38,42-undecaen-1-yl phosphate + UDP-glucose <=> alpha-D-Glucopyranosyl-diphospho-ditrans,octacis-undecaprenol + UMP in the cytosol. UDP-glucose:ditrans,octacis-undecaprenyl-phosphate glucose phosphotransferase (EC 2.7.8.31), encoded by bic:LMTR13_09660.
- Methanol + H2O2 => Formaldehyde + 2 H2O in the cytosol. Methanol Hydrogen Peroxide Oxidoreductase (EC 1.11.1.21, 1.11.1.6, 1.11.1.7), encoded by cju:C8J_1303.
- Adenosine 3-5-bisphosphate + H2O => Phosphate + AMP in the cytosol. 3'(2'),5'-BISPHOSPHATE-NUCLEOTIDASE-RXN (EC 3.1.3.7), encoded by bcp:BLBCPU_438 or dal:Dalk_2742 or cju:C8J_1579.
- dTDPglucose <=> dTDP-galactose in the cytosol. dTDPglucose 4-epimerase (EC 5.1.3.2), encoded by cjm:CJM1_1109 or cjm:CJM1_1384.
- N-Acetylmuramoyl-Ala + H2O <=> N-Acetyl-D-muramoate + L-Alanine in the cytosol. N-Acetylmuramoyl-Ala amidohydrolase (EC 3.5.1.28), encoded by cju:C8J_1213 or roc:HF520_02550 or thet:F1847_00260.
- O2 + L-Malate => H2O2 + Oxaloacetate in the cytosol. Malate Oxidase (EC 1.1.3.3), encoded by cju:C8J_0368.
- H2O + ATP + Selenomethionine <=> Se-Adenosylselenomethionine + Phosphate + PPi + H+ in the cytosol. Atp:L-Selenomethione S-Adenosyltransferase (EC 2.5.1.6), encoded by cju:C8J_1037.
- Vitamin K + NADH + H+ <=> Reduced Vitamin K + NAD in the cytosol. NADH:(quinone-acceptor) oxidoreductase (EC 1.6.5.2), encoded by meth:MBMB1_1731.
- Se-Methylselenocysteine + (5-L-Glutamyl)-peptide <=> 5-L-Glutamyl-Se-methylselenocysteine + Peptide in the cytosol. (5-L-Glutamyl)-Peptide:Se-Methylselenocysteine 5-Glutamyltransferase (EC 2.3.2.2), encoded by cjm:CJM1_0038.
- Leukotriene C4 + H2O <=> LTD4 + 2-Aminoglutaric acid in the cytosol. gamma-glutamyltranspeptidase family protein (EC 2.3.2.2), encoded by cjm:CJM1_0038.
- 2-Aminoglutaric acid + H+ + L-3-Cyanoalanine => gamma-Glutamyl-3-aminopropiononitrile + H2O + CO2 in the cytosol. Gamma Glutamyl Beta Aminopropiononitrile Amidohydrolase, encoded by cjm:CJM1_0038.
- Aldoxime <=> H2O + R-CN in the cytosol. Acetaldehyde oxime hydro-lyase (EC 4.99.1.5), encoded by noh:G5V57_16060.
- NAD + 4-(Phosphonooxy)-threonine => NADH + CO2 + 3-Amino-2-oxopropyl phosphate in the cytosol. 4-(phosphonooxy)threonine:NAD oxidoreductase (EC 1.1.1.262), encoded by rhj:HZY79_12550 or cju:C8J_1182.
- H2O + 1,3-Bisphospho-D-glycerate => Phosphate + H+ + 3-Phosphoglycerate in the cytosol. Acylphosphatase (EC 3.6.1.7), encoded by laca:LAC1533_1324.
- D-Glucuronyl-N-acetyl-1,3-beta-D-galactosaminylproteoglycan + UDP-N-acetyl-D-galactosamine <=> N-Acetyl-beta-D-galactosaminyl-1,4-beta-D-glucuronyl-N-acetyl-1,3- beta-D-galactosaminylproteoglycan + UDP in the cytosol. Udp-N-Acetyl-D-Galactosamine:D-Glucuronyl-N-Acetyl-1,3-Beta-D-Galactosaminylproteoglycan Beta-1,4-N-Acetylgalactosaminyltransferase (EC 2.4.1.175), encoded by fbl:Fbal_0446.
- tRNA containing cnm5s2U + H2O + O2 <=> tRNA containing 5-aminomethyl-2-thiouridine + H2O2 + Glyoxalate in the cytosol. tRNA containing 5-carboxymethylaminomethyl-2-thiouridine:oxygenoxidoreductase (EC 1.5.3.-), encoded by cju:C8J_1212.
- Citrate <=> Isocitrate in the cytosol. Aconitate Hydratase, Glyoxysome (EC 4.2.1.3), encoded by cju:C8J_0782.
- H2O [extracellular] + 2 K+ [extracellular] + 3 Na+ [extracellular] + ATP [cytosol] => 2 K+ [cytosol] + 3 Na+ [cytosol] + ADP [cytosol] + Phosphate [cytosol] + H+ [cytosol]. Sodium Pump (EC 3.6.3.9, 7.2.2.l), no gene assigned.
- H2O + (2R)-2-azaniumyl-4-{[(2R)-2-azaniumyl-2-carboxylatoethyl]sulfanyl}butanoate => L-Cysteine + L-Homoserine in the cytosol. CYSTATHIONASE-RXN, no gene assigned.
- dATP + 0.5 dCTP + TTP + 0.5 dGTP + 4 ATP + H2O => DNA replication + 4 ADP + 4 Phosphate + PPi in the cytosol. DNA replication, no gene assigned.
- 0.5 CTP + 0.5 UTP + 2 ATP + 0.5 GTP + H2O => RNA transcription + 2 ADP + 2 Phosphate + PPi in the cytosol. RNA transcription, no gene assigned.
- H2O + CMP + H+ => NH3 + UMP in the cytosol. dCMP deaminase (CMP) (EC 3.5.4.12), no gene assigned.
- Glycerol-3-phosphate + Myristoyl-ACP => 1-tetradecanoyl-sn-glycerol 3-phosphate + ACP in the cytosol. glycerol-3-phosphate acyltransferase (C14:0) (EC 2.3.1.15), no gene assigned.
- 1-tetradecanoyl-sn-glycerol 3-phosphate + H+ + Myristoyl-ACP => 1,2-ditetradecanoyl-sn-glycerol 3-phosphate + ACP in the cytosol. 1-tetradecanoyl-sn-glycerol 3-phosphate O-acyltransferase (n-C14:0) (EC 2.3.1.51), no gene assigned.
- 1,2-ditetradecanoyl-sn-glycerol 3-phosphate + H2O => 1,2-Diacyl-sn-glycerol ditetradecanoyl + Phosphate + H+ in the cytosol. Phosphatidate phosphatase (n-C14:0) (EC 3.1.3.4), no gene assigned.
- UDP-glucose + 1,2-Diacyl-sn-glycerol ditetradecanoyl => UDP + Monoglucosyl-1,2 dimyristoylglycerol in the cytosol. myristoyl-UDP-glucosyltransferase (monoglucosyl), no gene assigned.
- 0.005 Phosphatidylglycerophosphate ditetradecanoyl + 0.005 Phosphatidylglycerophosphate dihexadecanoyl + 0.005 Phosphatidylglycerol dioctadecanoyl + 0.005 Diglucosyl-1,2 dimyristoylglycerol + 0.005 Monoglucosyl-1,2 dimyristoylglycerol + 0.005 Diglucosyl-1,2 dipalmitoylglycerol + 0.005 Monoglucosyl-1,2 dipalmitoylglycerol => Lipid in the cytosol. Lipid composition, no gene assigned.
- UDP-glucose + Monoglucosyl-1,2 dimyristoylglycerol => UDP + Diglucosyl-1,2 dimyristoylglycerol in the cytosol. myristoyl-UDP-glucosyltransferase (diglucosyl), no gene assigned.
- CTP + 1,2-ditetradecanoyl-sn-glycerol 3-phosphate => PPi + H+ + CDP-1,2-ditetradecanoylglycerol in the cytosol. CDP-diacylglycerol synthetase (n-C14:0) (EC 2.7.7.41), no gene assigned.
- CDP-1,2-ditetradecanoylglycerol + Glycerol-3-phosphate => CMP + Phosphatidylglycerophosphate ditetradecanoyl in the cytosol. Phosphatidylglycerol synthase (n-C14:0) (EC 2.7.8.5), no gene assigned.
- ATP + NH3 + L-Aspartate => L-Asparagine + ADP + Phosphate + H+ in the cytosol. L-Aspartate:ammonia ligase (ADP-forming) (EC 6.3.1.4), no gene assigned.
- H+ + Glycerol-3-phosphate + Palmitoyl-CoA => CoA + 1-hexadecanoyl-sn-glycerol 3-phosphate in the cytosol. Glycerol-3-Phosphate: Acyl-Coa Acyltransferase (16:0) (EC 2.3.1.15), no gene assigned.
- Palmitoyl-CoA + 1-hexadecanoyl-sn-glycerol 3-phosphate => CoA + 1,2-dihexadecanoyl-sn-glycerol 3-phosphate in the cytosol. palmitoyl-1-acylglycerol-3-phosphate O-acyltransferase (EC 2.3.1.51), no gene assigned.
- 1,2-dihexadecanoyl-sn-glycerol 3-phosphate + CTP => CDP-1,2-dihexadecanoylglycerol + PPi + H+ in the cytosol. CDP-diacylglycerol synthetase (n-C16:0) (EC 2.7.7.41), no gene assigned.
- Glycerol-3-phosphate + CDP-1,2-dihexadecanoylglycerol => CMP + Phosphatidylglycerophosphate dihexadecanoyl in the cytosol. Phosphatidylglycerol synthase (n-C16:0) (EC 2.7.8.5), no gene assigned.
- H2O + 1,2-dihexadecanoyl-sn-glycerol 3-phosphate => Phosphate + H+ + 1,2-Diacyl-sn-glycerol dihexadecanoyl in the cytosol. Phosphatidate phosphatase (n-C16:0) (EC 3.1.3.4), no gene assigned.
- 1,2-Diacyl-sn-glycerol dihexadecanoyl + UDP-glucose => UDP + Monoglucosyl-1,2 dipalmitoylglycerol in the cytosol. palmitoyl-UDP-glucosyltransferase (monoglucosyl), no gene assigned.
- Monoglucosyl-1,2 dipalmitoylglycerol + UDP-glucose => Diglucosyl-1,2 dipalmitoylglycerol + UDP in the cytosol. palmitoyl-UDP-glucosyltransferase (diglucosyl), no gene assigned.
- 16 NADPH + 15 H+ + Acetoacetyl-ACP + 7 Malonyl-acyl-carrierprotein- => 8 H2O + 16 NADP + 7 CO2 + 7 ACP + Octadecanoyl-ACP in the cytosol. Fatty Acid Biosynthesis (N-C18:0), no gene assigned.
- Octadecanoyl-ACP + H+ + Glycerol-3-phosphate => 1-octadecanoyl-sn-glycerol 3-phosphate + ACP in the cytosol. glycerol-3-phosphate acyltransferase (C18:0) (EC 2.3.1.15), no gene assigned.
- 1-octadecanoyl-sn-glycerol 3-phosphate + 2 H+ + Octadecanoyl-ACP => 1,2-dioctadecanoyl-sn-glycerol 3-phosphate + ACP in the cytosol. 1-octadecanoyl-sn-glycerol 3-phosphate O-acyltransferase (n-C18:0) (EC 2.3.1.51), no gene assigned.
- 1,2-dioctadecanoyl-sn-glycerol 3-phosphate + CTP => PPi + H+ + CDP-1,2-dioctadecanoylglycerol in the cytosol. CDP-diacylglycerol synthetase (n-C18:0) (EC 2.7.7.41), no gene assigned.
- CDP-1,2-dioctadecanoylglycerol + Glycerol-3-phosphate => Phosphatidylglycerophosphate dioctadecanoyl + CMP in the cytosol. Phosphatidylglycerol synthase (n-C18:0) (EC 2.7.8.5), no gene assigned.
- H2O + Phosphatidylglycerophosphate dioctadecanoyl => Phosphate + H+ + Phosphatidylglycerol dioctadecanoyl in the cytosol. phosphatidylglycerol phosphate phosphatase (n-C18:0) (EC 3.1.3.27), no gene assigned.
- H2O + ATP + CO2 + AIR => ADP + Phosphate + 2 H+ + 5'-Phosphoribosyl-4-carboxy-5-aminoimidazole in the cytosol. phosphoribosylaminoimidazole carboxylase (ATP-dependent), no gene assigned.
- O2 + 2 QH2 => 2 H2O + 2 Q in the cytosol. ubiquinol:O2 oxidoreductase (EC 1.10.3.10, 1.10.3.11), no gene assigned.
- H2O + AIR => 2 Formate + 4 H+ + 4-Amino-5-phosphomethyl-2-methylpyrimidine in the cytosol. 4-amino-2-methyl-5-phosphomethylpyrimidine synthetase, no gene assigned.
- CoA + L-Threonine => Acetyl-CoA + Glycine + H2 in the cytosol. Threonine dehydrogenase, no gene assigned.
- Acetyl-CoA + Carboxybiotin-carboxyl-carrier protein <=> Malonyl-CoA + Holo-[carboxylase] in the cytosol. Acetyl-Coa Carboxylase (Biotin-Dependent) (EC 6.4.1.2), encoded by cjm:CJM1_0126 or cju:C8J_0418.
- H2CO3 + Holo-[carboxylase] + ATP <=> Carboxybiotin-carboxyl-carrier protein + ADP + Phosphate + H+ in the cytosol. biotin carboxylase (EC 6.3.4.14), encoded by cjj:CJJ81176_1307.
- 0.005 Folate + 0.005 Mn2+ + 0.005 Ca2+ + 0.005 BIOT + 0.005 PAN + 0.005 Pyridoxol + 0.005 Nicotinamide + 0.005 ABEE + 0.005 Riboflavin + 0.005 Thiamin + 0.005 Co2+ + 0.005 Mg + 0.005 Na+ + 0.005 Fe2+ + 0.005 K+ + 0.005 Cl- + 0.005 Acetyl-CoA + 0.0005 CoA + 0.0005 FAD + 0.005 NAD + 0.005 NADH + 0.005 NADP + 0.005 NADPH + 0.005 ATP + 0.005 ADP + 0.5 Phosphate + 0.005 PPi + 0.005 GTP + 0.005 GDP => Cofactor Pool in the cytosol. Cofactor Pool, no gene assigned.